A KEGG organism pathway
Organism: Herbaspirillum frisingense (Prokaryotes > Bacteria > Betaproteobacteria > Herbaspirillum) (part 2 of 3)
Projected from a reference pathway through KEGG orthologs, so not all of it need apply to this organism.

[Further reactions]
p-Tolualdehyde <=> Toluate. p-Tolualdehyde + NADP+ + H2O <=> Toluate + NADPH + H+ (R05289, EC 1.2.1.28). Catalysed by benzaldehyde dehydrogenase (NAD): G5S34_12455.
2-Methylbenzaldehyde <=> o-Toluate. 2-Methylbenzaldehyde + NADP+ + H2O <=> o-Toluate + NADPH + H+ (R05663, EC 1.2.1.28). Catalysed by benzaldehyde dehydrogenase (NAD): G5S34_12455.
3-Methylbenzaldehyde <=> m-Methylbenzoate. 3-Methylbenzaldehyde + NADP+ + H2O <=> m-Methylbenzoate + NADPH + H+ (R05664, EC 1.2.1.28). Catalysed by benzaldehyde dehydrogenase (NAD): G5S34_12455.
Acetate <=> Acetyl-CoA. ATP + Acetate + CoA <=> AMP + Diphosphate + Acetyl-CoA (R00235, EC 6.2.1.1). Catalysed by acetyl-CoA synthetase: G5S34_00140, acs (G5S34_08545).
10-Formyltetrahydrofolate <=> 5,10-Methenyltetrahydrofolate. 5,10-Methenyltetrahydrofolate + H2O <=> 10-Formyltetrahydrofolate + H+ (R01655, EC 3.5.4.9). Catalysed by methylenetetrahydrofolate dehydrogenase (NADP+) / methenyltetrahydrofolate cyclohydrolase: folD (G5S34_07655).
5,10-Methenyltetrahydrofolate <=> 5,10-Methylenetetrahydrofolate. 5,10-Methylenetetrahydrofolate + NADP+ <=> 5,10-Methenyltetrahydrofolate + NADPH (R01220, EC 1.5.1.5). Catalysed by methylenetetrahydrofolate dehydrogenase (NADP+) / methenyltetrahydrofolate cyclohydrolase: folD.
5,10-Methylenetetrahydrofolate <=> 5-Methyltetrahydrofolate. 5-Methyltetrahydrofolate + NAD+ <=> 5,10-Methylenetetrahydrofolate + NADH + H+ (R07168, EC 1.5.1.54). Catalysed by methylenetetrahydrofolate reductase (NADH): metF (G5S34_22875).
Naphthalene <=> cis-1,2-Dihydronaphthalene-1,2-diol. Naphthalene + Oxygen + NADH + H+ <=> cis-1,2-Dihydronaphthalene-1,2-diol + NAD+ (R02968, EC 1.14.12.12). Catalysed by naphthalene 1,2-dioxygenase ferredoxin component: G5S34_02910.
(2R)-3-Sulfolactate <=> 3-Sulfopyruvate. (2R)-3-Sulfolactate + NAD+ <=> 3-Sulfopyruvate + NADH + H+ (R07136, EC 1.1.1.37). Catalysed by malate dehydrogenase: G5S34_15920, G5S34_20265.
D-Galactonate <=> 2-Dehydro-3-deoxy-D-galactonate. D-Galactonate <=> 2-Dehydro-3-deoxy-D-galactonate + H2O (R03033, EC 4.2.1.6). Catalysed by galactonate dehydratase: dgoD (G5S34_05125).
L-Aspartate <=> 4-Phospho-L-aspartate. ATP + L-Aspartate <=> ADP + 4-Phospho-L-aspartate (R00480, EC 2.7.2.4). Catalysed by aspartate kinase: G5S34_11685.
4-Phospho-L-aspartate <=> L-Aspartate 4-semialdehyde. L-Aspartate 4-semialdehyde + Orthophosphate + NADP+ <=> 4-Phospho-L-aspartate + NADPH + H+ (R02291, EC 1.2.1.11). Catalysed by aspartate-semialdehyde dehydrogenase: asd (G5S34_18080).
5-Carboxymethyl-2-hydroxymuconate <=> 5-Carboxy-2-oxohept-3-enedioate (R04379, EC 5.3.3.10). Catalysed by 5-carboxymethyl-2-hydroxymuconate isomerase: G5S34_01265.
L-Xylulose 5-phosphate <=> L-Ribulose 5-phosphate. L-Ribulose 5-phosphate <=> L-Xylulose 5-phosphate (R03244, EC 5.1.3.22). Catalysed by L-ribulose-5-phosphate 3-epimerase: G5S34_23480.
2-Dehydro-3-deoxy-D-gluconate <=> 2-Dehydro-3-deoxy-6-phospho-D-gluconate. ATP + 2-Dehydro-3-deoxy-D-gluconate <=> ADP + 2-Dehydro-3-deoxy-6-phospho-D-gluconate (R01541, EC 2.7.1.45). Catalysed by 2-dehydro-3-deoxygluconokinase: G5S34_08305, G5S34_09650.
3-Oxopropanoate <=> Acetyl-CoA. 3-Oxopropanoate + CoA + NAD+ <=> Acetyl-CoA + CO2 + NADH + H+ (R00705, EC 1.2.1.18, 1.2.1.27). Catalysed by malonate-semialdehyde dehydrogenase (acetylating) / methylmalonate-semialdehyde dehydrogenase: G5S34_16425, G5S34_24360.
3-Oxopropanoate <=> Acetyl-CoA. 3-Oxopropanoate + CoA + NADP+ <=> Acetyl-CoA + CO2 + NADPH + H+ (R00706, EC 1.2.1.18). Catalysed by malonate-semialdehyde dehydrogenase (acetylating) / methylmalonate-semialdehyde dehydrogenase: G5S34_16425, G5S34_24360.
(S)-Malate <=> Pyruvate + CO2. (S)-Malate + NADP+ <=> Pyruvate + CO2 + NADPH + H+ (R00216, EC 1.1.1.40). Catalysed by malate dehydrogenase (oxaloacetate-decarboxylating)(NADP+): G5S34_05710, G5S34_18565.
Benzaldehyde <=> Benzoate. Benzaldehyde + NAD+ + H2O <=> Benzoate + NADH + H+ (R01419, EC 1.2.1.28). Catalysed by benzaldehyde dehydrogenase (NAD): G5S34_12455.
Nitrite <=> Ammonia. Ammonia + 3 NADP+ + 2 H2O <=> Nitrite + 3 NADPH + 3 H+ (R00789, EC 1.7.1.4). Catalysed by nitrite reductase [NAD(P)H] large subunit: G5S34_15190.
Anthranilate <=> Catechol. Anthranilate + Oxygen + NADH + H+ <=> Catechol + Ammonia + CO2 + NAD+ (R00823, EC 1.14.12.1). Catalysed by anthranilate 1,2-dioxygenase large subunit: G5S34_19775, G5S34_23585; anthranilate 1,2-dioxygenase small subunit: G5S34_19770, G5S34_23590; anthranilate 1,2-dioxygenase ferredoxin component: G5S34_19765, G5S34_23595.
Anthranilate <=> Catechol. Anthranilate + Oxygen + NADPH + H+ <=> Catechol + Ammonia + CO2 + NADP+ (R00825, EC 1.14.12.1). Catalysed by anthranilate 1,2-dioxygenase large subunit: G5S34_19775, G5S34_23585; anthranilate 1,2-dioxygenase small subunit: G5S34_19770, G5S34_23590; anthranilate 1,2-dioxygenase ferredoxin component: G5S34_19765, G5S34_23595.
Salicylate <=> 2,5-Dihydroxybenzoate. Salicylate + NADH + Oxygen + H+ <=> 2,5-Dihydroxybenzoate + NAD+ + H2O (R07709, EC 1.14.13.172). Catalysed by naphthalene 1,2-dioxygenase ferredoxin component: G5S34_02910.
Salicylate <=> 2,5-Dihydroxybenzoate. Salicylate + NADPH + Oxygen + H+ <=> 2,5-Dihydroxybenzoate + NADP+ + H2O (R07710, EC 1.14.13.172). Catalysed by naphthalene 1,2-dioxygenase ferredoxin component: G5S34_02910.
Acetaldehyde <=> Acetate. Acetaldehyde + NAD+ + H2O <=> Acetate + NADH + H+ (R00710, EC 1.2.1.3). Catalysed by aldehyde dehydrogenase (NAD+): G5S34_05680, G5S34_12285.
Acetaldehyde <=> Acetate. Acetaldehyde + NADP+ + H2O <=> Acetate + NADPH + H+ (R00711, EC 1.2.1.-). Catalysed by aldehyde dehydrogenase: G5S34_10445.
Glycolate <=> Glyoxylate. Glycolate + NADP+ <=> Glyoxylate + NADPH + H+ (R00465, EC 1.1.1.79). Catalysed by glyoxylate/hydroxypyruvate/2-ketogluconate reductase: G5S34_08310, G5S34_09065; glyoxylate/hydroxypyruvate reductase: G5S34_05620, G5S34_13270.
Glycolate <=> Glyoxylate. Glycolate + Oxygen <=> Glyoxylate + Hydrogen peroxide (R00475, EC 1.1.3.15). Catalysed by glycolate dehydrogenase FAD-linked subunit: G5S34_20885; glycolate dehydrogenase FAD-binding subunit: glcE (G5S34_20880); glycolate dehydrogenase iron-sulfur subunit: glcF (G5S34_20875).
Glycolate <=> Glyoxylate. Glycolate + Acceptor <=> Glyoxylate + Reduced acceptor (R00476, EC 1.1.99.14). Catalysed by glycolate dehydrogenase FAD-linked subunit: G5S34_20885; glycolate dehydrogenase FAD-binding subunit: glcE; glycolate dehydrogenase iron-sulfur subunit: glcF.
Succinate <=> Succinyl-CoA. Succinyl-CoA + Acetate <=> Acetyl-CoA + Succinate (R10343, EC 2.8.3.18). Catalysed by succinyl-CoA:acetate CoA-transferase: G5S34_00195.
Fumarate + Acetoacetate <=> 4-Fumarylacetoacetate. Acetoacetate + Fumarate <=> 4-Fumarylacetoacetate + H2O (R01364, EC 3.7.1.2). Catalysed by fumarylacetoacetase: fahA (G5S34_05575).
(S)-Malate <=> Glyoxylate. (S)-Malate + CoA <=> Acetyl-CoA + H2O + Glyoxylate (R00472, EC 2.3.3.9). Catalysed by malate synthase: G5S34_16175.
Pyruvate <=> Phosphoenolpyruvate. ATP + Pyruvate <=> ADP + Phosphoenolpyruvate (R00200, EC 2.7.1.40). Catalysed by pyruvate kinase: pyk (G5S34_03575), pyk (G5S34_17865).
Phosphonoacetaldehyde <=> Acetaldehyde. Phosphonoacetaldehyde + H2O <=> Acetaldehyde + Orthophosphate (R00747, EC 3.11.1.1). Catalysed by phosphonoacetaldehyde hydrolase: G5S34_13975.
Pyruvate <=> Acetyl-CoA. Pyruvate + CoA + NAD+ <=> Acetyl-CoA + CO2 + NADH + H+ (R00209, EC 1.2.1.104). Catalysed by pyruvate dehydrogenase E1 component: aceE (G5S34_07665), mdeB (G5S34_21595); dihydrolipoyl dehydrogenase: lpdA (G5S34_07675), lpdA (G5S34_15870); pyruvate dehydrogenase E2 component (dihydrolipoyllysine-residue acetyltransferase): aceF (G5S34_07670).
Pyruvate + Succinate semialdehyde <=> 2,4-Dihydroxyhept-2-enedioate. Succinate semialdehyde + Pyruvate <=> 2,4-Dihydroxyhept-2-enedioate (R01647, EC 4.1.2.52). Catalysed by 4-hydroxy-2-oxoheptanedioate aldolase: G5S34_01475, G5S34_15675.
Succinate semialdehyde <=> Succinate. Succinate semialdehyde + NAD+ + H2O <=> Succinate + NADH + H+ (R00713, EC 1.2.1.16). Catalysed by succinate-semialdehyde dehydrogenase / glutarate-semialdehyde dehydrogenase: gabD, G5S34_05610, G5S34_07555, G5S34_12475, G5S34_14750.
Succinate semialdehyde <=> Succinate. Succinate semialdehyde + NADP+ + H2O <=> Succinate + NADPH + H+ (R00714, EC 1.2.1.16, 1.2.1.79). Catalysed by succinate-semialdehyde dehydrogenase / glutarate-semialdehyde dehydrogenase: gabD, G5S34_05610, G5S34_07555, G5S34_12475, G5S34_14750.
(S)-3-Hydroxybutanoyl-CoA <=> Acetoacetyl-CoA. (S)-3-Hydroxybutanoyl-CoA + NADP+ <=> Acetoacetyl-CoA + NADPH + H+ (R01976, EC 1.1.1.157). Catalysed by 3-hydroxybutyryl-CoA dehydrogenase: G5S34_04795, G5S34_22160.
4-Methylcatechol <=> 3-Methyl-cis,cis-hexadienedioate. 4-Methylcatechol + Oxygen <=> 3-Methyl-cis,cis-hexadienedioate (R05299, EC 1.13.11.1). Catalysed by catechol 1,2-dioxygenase: catA.
3-Methyl-cis,cis-hexadienedioate <=> 3-Methylmuconolactone (R09229, EC 5.5.1.1). Catalysed by muconate cycloisomerase: G5S34_06715, G5S34_19780.
Oxaloacetate <=> Phosphoenolpyruvate. GTP + Oxaloacetate <=> GDP + Phosphoenolpyruvate + CO2 (R00431, EC 4.1.1.32). Catalysed by phosphoenolpyruvate carboxykinase (GTP): G5S34_23000.
Oxaloacetate <=> Phosphoenolpyruvate. ITP + Oxaloacetate <=> IDP + Phosphoenolpyruvate + CO2 (R00726, EC 4.1.1.32). Catalysed by phosphoenolpyruvate carboxykinase (GTP): G5S34_23000.
L-Glutamate <=> L-Glutamine. 2 L-Glutamate + NADP+ <=> L-Glutamine + 2-Oxoglutarate + NADPH + H+ (R00114, EC 1.4.1.13). Catalysed by glutamate synthase (NADPH) large chain: G5S34_21385; glutamate synthase (NADPH) small chain: G5S34_21380.
L-Glutamate <=> 2-Oxoglutarate. L-Glutamate + NAD+ + H2O <=> 2-Oxoglutarate + Ammonia + NADH + H+ (R00243, EC 1.4.1.3). Catalysed by glutamate dehydrogenase (NAD(P)+): G5S34_21045.
2-Oxoglutarate <=> Succinyl-CoA. 2-Oxoglutarate + CoA + NAD+ <=> Succinyl-CoA + CO2 + NADH + H+ (R08549, EC 1.2.1.105). Catalysed by 2-oxoglutarate dehydrogenase E1 component: G5S34_13780, G5S34_15880; dihydrolipoyl dehydrogenase: lpdA; 2-oxoglutarate dehydrogenase E2 component (dihydrolipoamide succinyltransferase): odhB (G5S34_15875).
4-Aminobutanoate <=> Succinate semialdehyde. 4-Aminobutanoate + 2-Oxoglutarate <=> Succinate semialdehyde + L-Glutamate (R01648, EC 2.6.1.19). Catalysed by 4-aminobutyrate aminotransferase: G5S34_05405.
L-Glutamate <=> L-Glutamyl-tRNA(Glu). tRNA(Glu) + L-Glutamate + ATP <=> L-Glutamyl-tRNA(Glu) + Diphosphate + AMP (R05578, EC 6.1.1.17). Catalysed by glutamyl-tRNA synthetase: G5S34_16490.
L-Glutamyl-tRNA(Glu) <=> (S)-4-Amino-5-oxopentanoate. L-Glutamyl-tRNA(Glu) + NADPH + H+ <=> (S)-4-Amino-5-oxopentanoate + tRNA(Glu) + NADP+ (R04109, EC 1.2.1.70). Catalysed by glutamyl-tRNA reductase: G5S34_22810.
(S)-4-Amino-5-oxopentanoate <=> 5-Aminolevulinate. 5-Aminolevulinate <=> (S)-4-Amino-5-oxopentanoate (R02272, EC 5.4.3.8). Catalysed by glutamate-1-semialdehyde 2,1-aminomutase: hemL (G5S34_20970).
5-Aminolevulinate <=> Porphobilinogen. 2 5-Aminolevulinate <=> Porphobilinogen + 2 H2O (R00036, EC 4.2.1.24). Catalysed by porphobilinogen synthase: hemB (G5S34_00755).
Porphobilinogen <=> Hydroxymethylbilane. 4 Porphobilinogen + H2O <=> Hydroxymethylbilane + 4 Ammonia (R00084, EC 2.5.1.61). Catalysed by hydroxymethylbilane synthase: hemC (G5S34_15610).
Hydroxymethylbilane <=> Uroporphyrinogen III. Hydroxymethylbilane <=> Uroporphyrinogen III + H2O (R03165, EC 4.2.1.75). Catalysed by uroporphyrinogen-III synthase: G5S34_15605.
Uroporphyrinogen III <=> Precorrin 2. 2 S-Adenosyl-L-methionine + Uroporphyrinogen III <=> 2 S-Adenosyl-L-homocysteine + Precorrin 2 (R03194, EC 2.1.1.107). Catalysed by uroporphyrin-III C-methyltransferase: cobA (G5S34_16630); uroporphyrin-III C-methyltransferase: G5S34_15600.
Isocitrate <=> Glyoxylate. Isocitrate <=> Succinate + Glyoxylate (R00479, EC 4.1.3.1). Catalysed by isocitrate/methylisocitrate lyase: aceA.
3-Phospho-D-glycerate <=> 3-Phosphonooxypyruvate. 3-Phospho-D-glycerate + NAD+ <=> 3-Phosphonooxypyruvate + NADH + H+ (R01513, EC 1.1.1.95). Catalysed by D-3-phosphoglycerate dehydrogenase / 2-oxoglutarate reductase: G5S34_14875, G5S34_15255.
D-Ribose 5-phosphate <=> 5-Phospho-alpha-D-ribose 1-diphosphate. ATP + D-Ribose 5-phosphate <=> AMP + 5-Phospho-alpha-D-ribose 1-diphosphate (R01049, EC 2.7.6.1). Catalysed by ribose-phosphate pyrophosphokinase: G5S34_21365.
D-Lysine <=> 6-Amino-2-oxohexanoate. D-Lysine + 2-Oxo acid <=> 6-Amino-2-oxohexanoate + D-Amino acid (R02851, EC 2.6.1.21). Catalysed by D-alanine transaminase: G5S34_25055.
Delta1-Piperideine-2-carboxylate <=> L-Pipecolate. L-Pipecolate + NAD+ <=> Delta1-Piperideine-2-carboxylate + NADH + H+ (R02201, EC 1.5.1.1). Catalysed by 1-piperideine-2-carboxylate/1-pyrroline-2-carboxylate reductase [NAD(P)H]: G5S34_00880.
L-Serine <=> O-Acetyl-L-serine. L-Serine + Acetyl-CoA <=> O-Acetyl-L-serine + CoA (R00586, EC 2.3.1.30). Catalysed by serine O-acetyltransferase: G5S34_08870, cysE (G5S34_10280), G5S34_11025, G5S34_23455.
L-Serine <=> 5,10-Methylenetetrahydromethanopterin. L-Serine + 5,6,7,8-Tetrahydromethanopterin <=> 5,10-Methylenetetrahydromethanopterin + Glycine + H2O (R09099, EC 2.1.2.1). Catalysed by glycine hydroxymethyltransferase: G5S34_06270.
2-Phospho-D-glycerate <=> 3-Phospho-D-glycerate (R01518, EC 5.4.2.11). Catalysed by 2,3-bisphosphoglycerate-dependent phosphoglycerate mutase: gpmA (G5S34_00820); 2,3-bisphosphoglycerate-dependent phosphoglycerate mutase: G5S34_01950.
alpha-D-Glucose 6-phosphate <=> beta-D-Fructose 6-phosphate (R02740, EC 5.3.1.9). Catalysed by glucose-6-phosphate isomerase: pgi.
Toluate <=> cis-1,2-Dihydroxy-4-methylcyclohexa-3,5-diene-1-carboxylate. Toluate + Oxygen + NADPH + H+ <=> cis-1,2-Dihydroxy-4-methylcyclohexa-3,5-diene-1-carboxylate + NADP+ (R05291, EC 1.14.12.-). Catalysed by benzoate/toluate 1,2-dioxygenase subunit alpha: G5S34_06725; benzoate/toluate 1,2-dioxygenase subunit beta: benB; benzoate/toluate 1,2-dioxygenase reductase component: G5S34_06735.
cis-1,2-Dihydroxy-4-methylcyclohexa-3,5-diene-1-carboxylate <=> 4-Methylcatechol. cis-1,2-Dihydroxy-4-methylcyclohexa-3,5-diene-1-carboxylate + NADP+ <=> 4-Methylcatechol + CO2 + NADPH + H+ (R05293, EC 1.3.1.67). Catalysed by dihydroxycyclohexadiene carboxylate dehydrogenase: G5S34_06740.
Homogentisate <=> 4-Maleylacetoacetate. Homogentisate + Oxygen <=> 4-Maleylacetoacetate (R02519, EC 1.13.11.5). Catalysed by homogentisate 1,2-dioxygenase: G5S34_05570.
4-Maleylacetoacetate <=> 4-Fumarylacetoacetate (R03181, EC 5.2.1.2). Catalysed by maleylacetoacetate isomerase: maiA (G5S34_05580), maiA (G5S34_07480).
Benzene-1,2,4-triol <=> 2-Maleylacetate. Benzene-1,2,4-triol + Oxygen <=> 2-Maleylacetate (R03891, EC 1.13.11.37). Catalysed by hydroxyquinol 1,2-dioxygenase: G5S34_20280.
Benzene-1,2,4-triol <=> 3-Hydroxy-cis,cis-muconate. Benzene-1,2,4-triol + Oxygen <=> 3-Hydroxy-cis,cis-muconate (R04061, EC 1.13.11.37). Catalysed by hydroxyquinol 1,2-dioxygenase: G5S34_20280.
3-Fumarylpyruvate <=> Fumarate + Pyruvate. 3-Fumarylpyruvate + H2O <=> Fumarate + Pyruvate (R01085, EC 3.7.1.20). Catalysed by fumarylpyruvate hydrolase: G5S34_19380.
4-Hydroxybenzoate <=> Phenol. 4-Hydroxybenzoate <=> Phenol + CO2 (R01238, EC 4.1.1.61). Catalysed by flavin prenyltransferase: G5S34_21575.
3,4-Dihydroxybenzoate <=> 3-Carboxy-cis,cis-muconate. 3,4-Dihydroxybenzoate + Oxygen <=> 3-Carboxy-cis,cis-muconate (R01631, EC 1.13.11.3). Catalysed by protocatechuate 3,4-dioxygenase, alpha subunit: G5S34_21655; protocatechuate 3,4-dioxygenase, beta subunit: pcaH (G5S34_21650).
Formate <=> CO2. Formate + NAD+ <=> H+ + CO2 + NADH (R00519, EC 1.17.1.9). Catalysed by formate dehydrogenase major subunit: fdhF (G5S34_08200); formate dehydrogenase iron-sulfur subunit: G5S34_08195; formate dehydrogenase subunit delta: G5S34_08210; formate dehydrogenase subunit gamma: G5S34_08190.
4-Hydroxybenzoate <=> 3,4-Dihydroxybenzoate. 4-Hydroxybenzoate + Oxygen + NADPH + H+ <=> 3,4-Dihydroxybenzoate + NADP+ + H2O (R01298, EC 1.14.13.2). Catalysed by p-hydroxybenzoate 3-monooxygenase: G5S34_21635.
4-Hydroxybenzoate <=> 4-Hydroxybenzoyl-CoA. 4-Hydroxybenzoyl-CoA + H2O <=> 4-Hydroxybenzoate + CoA (R01301, EC 3.1.2.23). Catalysed by 4-hydroxybenzoyl-CoA thioesterase: G5S34_21770.
Benzoate <=> (1R,6S)-1,6-Dihydroxycyclohexa-2,4-diene-1-carboxylate. Benzoate + NADPH + H+ + Oxygen <=> (1R,6S)-1,6-Dihydroxycyclohexa-2,4-diene-1-carboxylate + NADP+ (R05622, EC 1.14.12.10). Catalysed by benzoate/toluate 1,2-dioxygenase subunit alpha: G5S34_06725; benzoate/toluate 1,2-dioxygenase subunit beta: benB; benzoate/toluate 1,2-dioxygenase reductase component: G5S34_06735.
S-(Hydroxymethyl)glutathione <=> S-Formylglutathione. S-(Hydroxymethyl)glutathione + NAD+ <=> S-Formylglutathione + NADH + H+ (R06983, EC 1.1.1.284). Catalysed by S-(hydroxymethyl)glutathione dehydrogenase / alcohol dehydrogenase: G5S34_14420.
S-Formylglutathione <=> Formate. S-Formylglutathione + H2O <=> Formate + Glutathione (R00527, EC 3.1.2.12). Catalysed by S-formylglutathione hydrolase: fghA (G5S34_14415).
3-Hydroxybenzaldehyde <=> 3-Hydroxybenzoate. 3-Hydroxybenzaldehyde + NAD+ + H2O <=> 3-Hydroxybenzoate + NADH + H+ (R07667, EC 1.2.1.28). Catalysed by benzaldehyde dehydrogenase (NAD): G5S34_12455.
4-Hydroxybenzaldehyde <=> 4-Hydroxybenzoate. 4-Hydroxybenzaldehyde + NAD+ + H2O <=> 4-Hydroxybenzoate + NADH + H+ (R01293, EC 1.2.1.28). Catalysed by benzaldehyde dehydrogenase (NAD): G5S34_12455.
D-Gluconic acid <=> 6-Phospho-D-gluconate. ATP + D-Gluconic acid <=> ADP + 6-Phospho-D-gluconate (R01737, EC 2.7.1.12). Catalysed by gluconokinase: gntK (G5S34_05465).
D-Gluconic acid <=> 2-Keto-D-gluconic acid. D-Gluconic acid + NADP+ <=> 2-Keto-D-gluconic acid + NADPH + H+ (R01739, EC 1.1.1.215). Catalysed by glyoxylate/hydroxypyruvate/2-ketogluconate reductase: G5S34_08310, G5S34_09065.
D-Gluconic acid <=> 2-Keto-D-gluconic acid. D-Gluconic acid + FAD <=> 2-Keto-D-gluconic acid + FADH2 (R01741, EC 1.1.99.3). Catalysed by gluconate 2-dehydrogenase alpha chain: G5S34_15370, G5S34_18435; gluconate 2-dehydrogenase gamma chain: G5S34_18440.
L-Aspartate 4-semialdehyde <=> (2S,4S)-4-Hydroxy-2,3,4,5-tetrahydrodipicolinate. L-Aspartate 4-semialdehyde + Pyruvate <=> (2S,4S)-4-Hydroxy-2,3,4,5-tetrahydrodipicolinate + H2O (R10147, EC 4.3.3.7). Catalysed by 4-hydroxy-tetrahydrodipicolinate synthase: G5S34_07705, G5S34_17980, dapA (G5S34_24100).
3-Hydroxypimeloyl-CoA <=> 3-Oxopimeloyl-CoA. 3-Hydroxypimeloyl-CoA + NAD+ <=> 3-Oxopimeloyl-CoA + NADH + H+ (R05305, EC 1.1.1.35). Catalysed by 3-hydroxyacyl-CoA dehydrogenase: G5S34_01110.
3-Oxopimeloyl-CoA <=> Glutaryl-CoA. 3-Oxopimeloyl-CoA + CoA <=> Glutaryl-CoA + Acetyl-CoA (R05586, EC 2.3.1.16). Catalysed by acetyl-CoA acyltransferase: G5S34_01120.
Xanthine <=> Urate. Xanthine + NAD+ + H2O <=> Urate + NADH + H+ (R02103, EC 1.17.1.4). Catalysed by xanthine dehydrogenase small subunit: xdhA (G5S34_17895); xanthine dehydrogenase large subunit: xdhB (G5S34_17900).
5-Hydroxyisourate <=> 5-Hydroxy-2-oxo-4-ureido-2,5-dihydro-1H-imidazole-5-carboxylate. 5-Hydroxyisourate + H2O <=> 5-Hydroxy-2-oxo-4-ureido-2,5-dihydro-1H-imidazole-5-carboxylate (R06601, EC 3.5.2.17). Catalysed by 5-hydroxyisourate hydrolase: uraH (G5S34_17800).
(S)-Allantoin <=> Allantoate. (S)-Allantoin + H2O <=> Allantoate (R02425, EC 3.5.2.5). Catalysed by allantoinase: puuE (G5S34_22735).
Urea <=> HCO3- + Ammonia. Urea + 2 H2O <=> HCO3- + 2 Ammonia (R13420, EC 3.5.1.5). Catalysed by urease subunit alpha: ureC (G5S34_24750); urease subunit beta: G5S34_24745; urease subunit gamma: G5S34_24740.
(S)-Allantoin <=> (R)(-)-Allantoin (R03925, EC 5.1.99.3). Catalysed by allantoin racemase: G5S34_22730.
Urate <=> 5-Hydroxyisourate. Urate + NADH + H+ + Oxygen <=> 5-Hydroxyisourate + NAD+ + H2O (R09514, EC 1.14.13.113). Catalysed by FAD-dependent urate hydroxylase: G5S34_08810.
Acrylic acid <=> Acrylamide. Acrylic acid + Ammonia <=> Acrylamide + H2O (R05551, EC 3.5.1.4). Catalysed by amidase: G5S34_00045, G5S34_06935, G5S34_07015, G5S34_14005, G5S34_20645, G5S34_24655.
3-Oxoadipate <=> 2-Maleylacetate. 3-Oxoadipate + NAD+ <=> 2-Maleylacetate + NADH + H+ (R02988, EC 1.3.1.32). Catalysed by maleylacetate reductase: G5S34_20275.
3-Oxoadipate <=> 2-Maleylacetate. 3-Oxoadipate + NADP+ <=> 2-Maleylacetate + NADPH + H+ (R02989, EC 1.3.1.32). Catalysed by maleylacetate reductase: G5S34_20275.
3-Oxoadipate <=> 3-Oxoadipyl-CoA. Succinyl-CoA + 3-Oxoadipate <=> Succinate + 3-Oxoadipyl-CoA (R02990, EC 2.8.3.6). Catalysed by 3-oxoadipate CoA-transferase, alpha subunit: G5S34_21730.
Thiosulfate <=> Sulfite. Thiosulfate + Cyanide ion <=> Sulfite + Thiocyanate (R01931, EC 2.8.1.1). Catalysed by thiosulfate/3-mercaptopyruvate sulfurtransferase: G5S34_20930.
Parapyruvate <=> Pyruvate. Parapyruvate <=> 2 Pyruvate (R00008, EC 4.1.3.17). Catalysed by 4-hydroxy-4-methyl-2-oxoglutarate aldolase: G5S34_03065, G5S34_14870, G5S34_15260.
D-Glucose 1-phosphate <=> UDP-glucose. UTP + D-Glucose 1-phosphate <=> Diphosphate + UDP-glucose (R00289, EC 2.7.7.9). Catalysed by UTP--glucose-1-phosphate uridylyltransferase: galU (G5S34_11820), galU (G5S34_14190).
UDP-glucose <=> UDP-glucuronate. UDP-glucose + H2O + 2 NAD+ <=> UDP-glucuronate + 2 NADH + 2 H+ (R00286, EC 1.1.1.22). Catalysed by UDPglucose 6-dehydrogenase: G5S34_19955.
4-Carboxy-4-hydroxy-2-oxoadipate <=> Pyruvate + Oxaloacetate. 4-Carboxy-4-hydroxy-2-oxoadipate <=> Oxaloacetate + Pyruvate (R00350, EC 4.1.3.17). Catalysed by 4-hydroxy-4-methyl-2-oxoglutarate aldolase: G5S34_03065, G5S34_14870, G5S34_15260.
O-Phospho-L-serine <=> L-Serine. O-Phospho-L-serine + H2O <=> L-Serine + Orthophosphate (R00582, EC 3.1.3.3). Catalysed by phosphoserine phosphatase: serB (G5S34_16145).
Ethanol <=> Acetaldehyde. Ethanol + NADP+ <=> Acetaldehyde + NADPH + H+ (R00746, EC 1.1.1.2). Catalysed by alcohol dehydrogenase (NADP+): G5S34_15380.
Ethanol <=> Acetaldehyde. Ethanol + NAD+ <=> Acetaldehyde + NADH + H+ (R00754, EC 1.1.1.1). Catalysed by S-(hydroxymethyl)glutathione dehydrogenase / alcohol dehydrogenase: G5S34_14420; alcohol dehydrogenase, propanol-preferring: adhP (G5S34_04860).
D-Fructose 1-phosphate <=> Glycerone phosphate. D-Fructose 1-phosphate <=> Glycerone phosphate + D-Glyceraldehyde (R02568, EC 4.1.2.13). Catalysed by fructose-bisphosphate aldolase, class II: G5S34_03580.
alpha-D-Glucose <=> beta-D-Glucose (R01602, EC 5.1.3.3). Catalysed by aldose 1-epimerase: G5S34_05140, G5S34_15415.
D-Glucono-1,5-lactone <=> D-Gluconic acid. D-Glucono-1,5-lactone + H2O <=> D-Gluconic acid (R01519, EC 3.1.1.17). Catalysed by gluconolactonase: G5S34_14865, G5S34_15265, G5S34_16385, G5S34_17135.
beta-D-Glucose <=> beta-D-Glucose 6-phosphate. ATP + beta-D-Glucose <=> ADP + beta-D-Glucose 6-phosphate (R01600, EC 2.7.1.2). Catalysed by glucokinase: G5S34_19390.
alpha-D-Glucose <=> alpha-D-Glucose 6-phosphate. ATP + alpha-D-Glucose <=> ADP + alpha-D-Glucose 6-phosphate (R01786, EC 2.7.1.2). Catalysed by glucokinase: G5S34_19390.
D-Glucose 1-phosphate <=> alpha-D-Glucose 6-phosphate (R00959, EC 5.4.2.2). Catalysed by phosphoglucomutase: G5S34_14175; phosphomannomutase / phosphoglucomutase: G5S34_02365.
Pyridoxine <=> Pyridoxal. Pyridoxine + NADP+ <=> Pyridoxal + NADPH + H+ (R01708, EC 1.1.1.65). Catalysed by pyridoxine 4-dehydrogenase: G5S34_08065.
Pyridoxamine <=> Pyridoxal. Pyridoxamine + H2O + Oxygen <=> Pyridoxal + Ammonia + Hydrogen peroxide (R01710, EC 1.4.3.5). Catalysed by pyridoxamine 5'-phosphate oxidase: pdxH (G5S34_03625), G5S34_21625.
Pyridoxine <=> Pyridoxal. Pyridoxine + Oxygen <=> Pyridoxal + Hydrogen peroxide (R01711, EC 1.4.3.5). Catalysed by pyridoxamine 5'-phosphate oxidase: pdxH, G5S34_21625.
L-Homoserine <=> O-Phospho-L-homoserine. ATP + L-Homoserine <=> ADP + O-Phospho-L-homoserine (R01771, EC 2.7.1.39). Catalysed by homoserine kinase type II: G5S34_02165.
O-Phospho-L-homoserine <=> L-Threonine. O-Phospho-L-homoserine + H2O <=> L-Threonine + Orthophosphate (R01466, EC 4.2.3.1). Catalysed by threonine synthase: G5S34_11450.
L-Homoserine <=> L-Aspartate 4-semialdehyde. L-Homoserine + NAD+ <=> L-Aspartate 4-semialdehyde + NADH + H+ (R01773, EC 1.1.1.3). Catalysed by homoserine dehydrogenase: G5S34_11440.
L-Homoserine <=> L-Aspartate 4-semialdehyde. L-Homoserine + NADP+ <=> L-Aspartate 4-semialdehyde + NADPH + H+ (R01775, EC 1.1.1.3). Catalysed by homoserine dehydrogenase: G5S34_11440.
L-Homoserine <=> O-Succinyl-L-homoserine. Succinyl-CoA + L-Homoserine <=> CoA + O-Succinyl-L-homoserine (R01777, EC 2.3.1.46). Catalysed by homoserine O-acetyltransferase/O-succinyltransferase: G5S34_00455, G5S34_05330.
2-Dehydro-3-deoxy-L-rhamnonate <=> 2,4-Diketo-3-deoxy-L-fuconate. 2-Dehydro-3-deoxy-L-rhamnonate + NAD+ <=> 2,4-Diketo-3-deoxy-L-fuconate + NADH + H+ (R11339, EC 1.1.1.401). Catalysed by 2-dehydro-3-deoxy-L-rhamnonate dehydrogenase (NAD+): G5S34_03150, G5S34_06475.
(4R,7R)-4-Isopropenyl-7-methyl-2-oxo-oxepanone <=> (3R)-6-Hydroxy-3-isopropenyl-heptanoate. (4R,7R)-4-Isopropenyl-7-methyl-2-oxo-oxepanone + H2O <=> (3R)-6-Hydroxy-3-isopropenyl-heptanoate (R06390, EC 3.1.1.83). Catalysed by epsilon-lactone hydrolase: G5S34_03095.

The pathway described above: Microbial metabolism in diverse environments - Herbaspirillum frisingense
KEGG pathway hfr01120
